AGORA2 Streptococcus pneumoniae GA14688: Plant polysaccharide degradation
Organism: Streptococcus pneumoniae GA14688
8 reactions and 1 gene.

1. a-galactosidase (melibiose), EC 3.2.1.22
   H2O + Melibiose → D-Galactose + D-glucose  (cytosol)
   Genes: CN70_RS11970
   MetaNetX MNXR93706

2. a-galactosidase (stachyose), EC 3.2.1.22
   H2O + Stachyose ⇌ D-Galactose + Raffinose  (cytosol)
   Genes: CN70_RS11970
   MetaNetX MNXR35877

3. Raffinose galactohydrolase, EC 3.2.1.22
   H2O + Raffinose → D-Galactose + Sucrose  (cytosol)
   Genes: CN70_RS11970
   MetaNetX MNXR32322

4. sucrose hydrolyzing enzyme, EC 3.2.1.26
   H2O + Sucrose → D-Fructose + D-glucose  (cytosol)
   MetaNetX MNXR93687

5. Inulin degradation by beta-2->1-fructanase
   29 H2O + Chicory inulin → 29 D-Fructose + D-glucose  (cytosol)

6. Beta-2-1 fructan degradation, extracellular, EC 3.2.1.65
   2 H2O + Kestose (2 fru, 1 glc inulin-type fructo-oligosaccharide) → 2 D-Fructose + D-glucose  (extracellular space)

7. Beta-2-1 fructan degradation, extracellular, EC 3.2.1.65
   4 H2O + Kestopentaose (4 fru, 1 glc inulin-type fructo-oligosaccharide) → 4 D-Fructose + D-glucose  (extracellular space)

8. Beta-2-1 fructan degradation, extracellular, EC 3.2.1.65
   3 H2O + Kestotetraose (3 fru, 1 glc inulin-type fructo-oligosaccharide) → 3 D-Fructose + D-glucose  (extracellular space)